One subsystem of pso_input (HerbertYao/algal-pcFBA), a genome-scale metabolic model of Chlamydomonas reinhardtii: 132 reactions and 70 genes.

1. 1-Aminocyclopropane-1-carboxylate transport, chloroplast
   1-Aminocyclopropane-1-carboxylate [cytosol] ⇌ 1-Aminocyclopropane-1-carboxylate [chloroplast]

2. 2,3-Dihydroxy-3-methylbutanoate transport, chloroplast
   (R)-2,3-Dihydroxy-3-methylbutanoate [cytosol] ⇌ (R)-2,3-Dihydroxy-3-methylbutanoate [chloroplast]

3. 2,3-Dihydroxy-3-methylpentanoate transport, chloroplast
   (R)-2,3-Dihydroxy-3-methylpentanoate [cytosol] ⇌ (R)-2,3-Dihydroxy-3-methylpentanoate [chloroplast]

4. 2-Phosphoglycolate transport via passive diffusion, chloroplast
   2-Phosphoglycolate [chloroplast] ⇌ 2-Phosphoglycolate [cytosol]

5. glycerate transport, chloroplast
   D-Glycerate 2-phosphate [cytosol] ⇌ D-Glycerate 2-phosphate [chloroplast]

6. 3-Carboxy-3-hydroxy-4-methylpentanoate transport, chloroplast
   3-Carboxy-3-hydroxy-4-methylpentanoate [cytosol] ⇌ 3-Carboxy-3-hydroxy-4-methylpentanoate [chloroplast]

7. 3-Methyl-2-oxobutanoate transport, chloroplast
   3-Methyl-2-oxobutanoate [cytosol] ⇌ 3-Methyl-2-oxobutanoate [chloroplast]

8. 3-Phospho-D-glycerate transport via triose phosphate translocator (from chloroplast)
   3-Phospho-D-glycerate [cytosol] + Phosphate [chloroplast] + 4.2735 enzyme_3PG_pi_thr ⇌ 3-Phospho-D-glycerate [chloroplast] + Phosphate [cytosol] + 4.2735 enzyme_3PG_pi_thr_rev
   Genes: Cre14.g622700.t1.2 or Cre15.g643385.t1.1 or Cre02.g106200.t1.2 or Cre08.g363600.t1.2 or Cre09.g415900.t1.2

9. 4-aminobutanoate transport via diffusion, chloroplast
   4-Aminobutanoate [cytosol] ⇌ 4-Aminobutanoate [chloroplast]

10. 5-Methylthioadenosine transport via diffusion, chloroplast
   5-Methylthioadenosine [cytosol] ⇌ 5-Methylthioadenosine [chloroplast]

11. 6-phospho-D-glucono-1,5-lactone transport via diffusion, chloroplast
   6-phospho-D-glucono-1,5-lactone [cytosol] ⇌ 6-phospho-D-glucono-1,5-lactone [chloroplast]

12. Acetyl-CoA:CoA antiporter, chloroplast
   Acetyl-CoA [cytosol] + Coenzyme A [chloroplast] + 4.2735 enzyme_ACCOAth ⇌ Acetyl-CoA [chloroplast] + Coenzyme A [cytosol] + 4.2735 enzyme_ACCOAth_rev
   Genes: Cre07.g339554.t1.2

13. acetate transport, chloroplast
   Acetate [cytosol] ⇌ Acetate [chloroplast]

14. AIR transport, chloroplast
   5-amino-1-(5-phospho-D-ribosyl)imidazole [cytosol] ⇌ 5-amino-1-(5-phospho-D-ribosyl)imidazole [chloroplast] + H+ [chloroplast]

15. 2-oxoglutarate transport to chloroplast by sodium-ion symport
   2-Oxoglutarate [cytosol] + Sodium [cytosol] ⇌ 2-Oxoglutarate [chloroplast] + Sodium [chloroplast]

16. aKG/malate antiport
   2-Oxoglutarate [cytosol] + L-Malate [chloroplast] + 4.2735 enzyme_AKGMALth ⇌ 2-Oxoglutarate [chloroplast] + L-Malate [cytosol] + 4.2735 enzyme_AKGMALth_rev
   Genes: Cre17.g713350.t1.2

17. L-malate transport to chloroplast by sodium-ion symport
   L-Malate [cytosol] + Sodium [cytosol] ⇌ L-Malate [chloroplast] + Sodium [chloroplast]

18. malate/oxaloacetate shuttle, chloroplast
   L-Malate [chloroplast] + Oxaloacetate [cytosol] → L-Malate [cytosol] + Oxaloacetate [chloroplast]

19. malate/glutamate antiport
   L-Glutamate [chloroplast] + L-Malate [cytosol] + 4.2735 enzyme_MALGLUth → L-Glutamate [cytosol] + L-Malate [chloroplast] + 4.2735 enzyme_MALGLUth_rev
   Genes: Cre17.g713200.t1.1 or Cre17.g713350.t1.2 or Cre06.g260450.t1.2

20. beta-alanine transport, chloroplast
   beta-Alanine [cytosol] ⇌ beta-Alanine [chloroplast]

21. S-Adenosylmethioninamine transport via diffusion, chloroplast
   S-Adenosylmethioninamine [cytosol] ⇌ S-Adenosylmethioninamine [chloroplast]

22. AMP transport, chloroplast
   AMP [cytosol] ⇌ AMP [chloroplast]

23. Aspartate:Na+ symporter, chloroplast
   L-Aspartate [cytosol] + Sodium [cytosol] + 4.2735 enzyme_ASPNA1th ⇌ L-Aspartate [chloroplast] + Sodium [chloroplast] + 4.2735 enzyme_ASPNA1th_rev
   Genes: Cre10.g456400.t1.1 or Cre10.g456400.t2.1

24. Amino acid transporter (asp-L), chloroplast
   L-Aspartate [cytosol] + H+ [cytosol] + 4.2735 enzyme_ASPth ⇌ L-Aspartate [chloroplast] + H+ [chloroplast] + 4.2735 enzyme_ASPth_rev
   Genes: Cre06.g264450.t1.2

25. aspartate semialdehyde transport, chloroplast
   L-Aspartate 4-semialdehyde [cytosol] ⇌ L-Aspartate 4-semialdehyde [chloroplast]

26. CMP transport via diffusion, chloroplast
   CMP [cytosol] ⇌ CMP [chloroplast]

27. CoA transporter, chloroplast
   Coenzyme A [cytosol] ⇌ Coenzyme A [chloroplast]

28. CTP transport via diffusion, chloroplast
   CTP [cytosol] ⇌ CTP [chloroplast]

29. cysteine transport, chloroplast
   L-Cysteine [cytosol] ⇌ L-Cysteine [chloroplast]

30. Dihydroxyacetone phosphate transport via triose-phosphate translocator (from chloroplast)
   Dihydroxyacetone phosphate [cytosol] + Phosphate [chloroplast] + 4.2735 enzyme_DHAP_pi_thr ⇌ Dihydroxyacetone phosphate [chloroplast] + Phosphate [cytosol] + 4.2735 enzyme_DHAP_pi_thr_rev
   Genes: Cre14.g622700.t1.2 or Cre15.g643385.t1.1 or Cre02.g106200.t1.2 or Cre08.g363600.t1.2 or Cre09.g415900.t1.2

31. dimethylallyl-diphosphate transport
   Dimethylallyl diphosphate [chloroplast] ⇌ Dimethylallyl diphosphate [cytosol]

32. ethanol transport to chloroplast (diffusion)
   Ethanol [cytosol] ⇌ Ethanol [chloroplast]

33. fatty acid transport (16:0)
   Hexadecanoate (n-C16:0) [chloroplast] ⇌ Hexadecanoate (n-C16:0) [cytosol]

34. fatty acid transport (16:1(9Z))
   Hexadecenoate (16:1(9Z)) [chloroplast] ⇌ Hexadecenoate (16:1(9Z)) [cytosol]

35. fatty acid transport (18:0)
   octadecanoate (n-C18:0) [chloroplast] ⇌ octadecanoate (n-C18:0) [cytosol]

36. fatty acid transport (18:1(11Z))
   octadecenoate (18:1(11Z)) [chloroplast] ⇌ octadecenoate (18:1(11Z)) [cytosol]

37. fatty acid transport (18:1(9Z))
   octadecenoate (18:1(9Z)) [chloroplast] ⇌ octadecenoate (18:1(9Z)) [cytosol]

38. FADH2 transport, chloroplast
   Flavin adenine dinucleotide reduced [cytosol] ⇌ Flavin adenine dinucleotide reduced [chloroplast]

39. FAD transport by free diffusion, chloroplast
   Flavin adenine dinucleotide oxidized [cytosol] ⇌ Flavin adenine dinucleotide oxidized [chloroplast]

40. farnesyl pyrophosphate transport
   trans,trans-Farnesyl diphosphate [chloroplast] ⇌ trans,trans-Farnesyl diphosphate [cytosol]

41. Glucose 1-phosphate:pi antiporter, chloroplast
   D-Glucose 1-phosphate [cytosol] + Phosphate [chloroplast] + 4.2735 enzyme_G1P_pi [th] ⇌ D-Glucose 1-phosphate [chloroplast] + Phosphate [cytosol] + 4.2735 enzyme_G1P_pi_th_rev
   Genes: Cre14.g622700.t1.2 or Cre15.g643385.t1.1 or Cre02.g106200.t1.2 or Cre08.g363600.t1.2 or Cre09.g415900.t1.2

42. Glyceraldehyde 3-phosphate transport via triose-phosphate translocator (from chloroplast)
   D-glyceraldehyde 3-phosphate [cytosol] + Phosphate [chloroplast] + 4.2735 enzyme_G3P_pi_thr ⇌ D-glyceraldehyde 3-phosphate [chloroplast] + Phosphate [cytosol] + 4.2735 enzyme_G3P_pi_thr_rev
   Genes: Cre14.g622700.t1.2 or Cre15.g643385.t1.1 or Cre02.g106200.t1.2 or Cre08.g363600.t1.2 or Cre09.g415900.t1.2

43. alpha-glucose 6-phosphate:pi antiporter, chloroplast
   alpha-D-glucose 6 phosphate [cytosol] + Phosphate [chloroplast] + 4.2735 enzyme_G6PA_pi [th] ⇌ alpha-D-glucose 6 phosphate [chloroplast] + Phosphate [cytosol] + 4.2735 enzyme_G6PA_pi_th_rev
   Genes: Cre14.g622700.t1.2 or Cre15.g643385.t1.1 or Cre02.g106200.t1.2 or Cre08.g363600.t1.2 or Cre09.g415900.t1.2

44. beta-glucose 6-phosphate:pi antiporter, chloroplast
   beta-D-glucose 6-phosphate [cytosol] + Phosphate [chloroplast] + 4.2735 enzyme_G6PB_pi [th] ⇌ beta-D-glucose 6-phosphate [chloroplast] + Phosphate [cytosol] + 4.2735 enzyme_G6PB_pi_th_rev
   Genes: Cre14.g622700.t1.2 or Cre15.g643385.t1.1 or Cre02.g106200.t1.2 or Cre08.g363600.t1.2 or Cre09.g415900.t1.2

45. Galactose:H+ symporter, chloroplast
   D-Galactose [cytosol] + H+ [cytosol] + 4.2735 enzyme_GALth ⇌ D-Galactose [chloroplast] + H+ [chloroplast] + 4.2735 enzyme_GALth_rev
   Genes: Cre03.g206800.t1.1

46. Vacuolar amino acid transporter (gln-L), chloroplast
   L-Glutamine [cytosol] + H+ [cytosol] + 4.2735 enzyme_GLNth ⇌ L-Glutamine [chloroplast] + H+ [chloroplast] + 4.2735 enzyme_GLNth_rev
   Genes: Cre13.g572200.t1.2

47. glycolate transport, chloroplast
   Glycolate [cytosol] ⇌ Glycolate [chloroplast]

48. Glycerol:H+ symporter, chloroplast
   Glycerol [cytosol] + H+ [cytosol] + 4.2735 enzyme_GLYCth ⇌ Glycerol [chloroplast] + H+ [chloroplast] + 4.2735 enzyme_GLYCth_rev
   Genes: Cre14.g617150.t1.1

49. Neutral amino acid transporter (gly), chloroplast
   Glycine [cytosol] + Sodium [cytosol] + 4.2735 enzyme_GLYNA1th ⇌ Glycine [chloroplast] + Sodium [chloroplast] + 4.2735 enzyme_GLYNA1th_rev
   Genes: Cre02.g112000.t1.1

50. Amino acid transporter (gly), chloroplast
   Glycine [cytosol] + H+ [cytosol] + 4.2735 enzyme_GLYth ⇌ Glycine [chloroplast] + H+ [chloroplast] + 4.2735 enzyme_GLYth_rev
   Genes: (Cre01.g041050.t1.1 or Cre01.g041050.t2.1) or Cre07.g329050.t1.2

51. geranyl pyrophosphate transport
   Geranyl diphosphate [chloroplast] ⇌ Geranyl diphosphate [cytosol]

52. H2O transport, chloroplast
   H2O [chloroplast] + 4.2735 enzyme_H2Oth_rev → H2O [cytosol] + 4.2735 enzyme_H2Oth
   Genes: Cre12.g549300.t1.2 or Cre17.g711250.t1.2

53. hydrogen transport, chloroplast
   H2 [cytosol] ⇌ H2 [chloroplast]

54. homocysteine transport, chloropalst
   L-Homocysteine [cytosol] ⇌ L-Homocysteine [chloroplast]

55. homogentisate transport
   Homogentisate [cytosol] ⇌ Homogentisate [chloroplast]

56. Amino acid transporter (his-L), chloroplast
   H+ [cytosol] + L-Histidine [cytosol] + 4.2735 enzyme_HISth ⇌ H+ [chloroplast] + L-Histidine [chloroplast] + 4.2735 enzyme_HISth_rev
   Genes: (Cre01.g041050.t1.1 or Cre01.g041050.t2.1) or Cre07.g329050.t1.2

57. Vacuolar amino acid transporter (ile-L), chloroplast
   H+ [cytosol] + L-Isoleucine [cytosol] + 4.2735 enzyme_ILEth ⇌ H+ [chloroplast] + L-Isoleucine [chloroplast] + 4.2735 enzyme_ILEth_rev
   Genes: Cre13.g572200.t1.2

58. IMP transport, chloroplast
   IMP [cytosol] ⇌ IMP [chloroplast]

59. isopentenyl-diphosphate transport
   Isopentenyl diphosphate [chloroplast] ⇌ Isopentenyl diphosphate [cytosol]

60. Vacuolar amino acid transporter (leu-L), chloroplast
   H+ [cytosol] + L-Leucine [cytosol] + 4.2735 enzyme_LEUth ⇌ H+ [chloroplast] + L-Leucine [chloroplast] + 4.2735 enzyme_LEUth_rev
   Genes: Cre13.g572200.t1.2

61. linoleic acid transport, chloroplast
   linoleic acid (all cis C18:2) n-6 [cytosol] ⇌ linoleic acid (all cis C18:2) n-6 [chloroplast]

62. mannose transport, chloroplast
   D-Mannose [cytosol] ⇌ D-Mannose [chloroplast]

63. 5,10-Methenyltetrahydrofolate uptake carrier, chloroplast
   H+ [cytosol] + 5,10-Methenyltetrahydrofolate [cytosol] + 4.2735 enzyme_METHFth ⇌ H+ [chloroplast] + 5,10-Methenyltetrahydrofolate [chloroplast] + 4.2735 enzyme_METHFth_rev
   Genes: Cre06.g311000.t1.1 or Cre14.g615900.t1.1

64. Divalent cation (Mg2+) transport system, chloroplast
   Magnesium [cytosol] + 4.2735 enzyme_MG2th ⇌ Magnesium [chloroplast] + 4.2735 enzyme_MG2th_rev
   Genes: Cre13.g564650.t1.1

65. Na+/H+ antiporter, chloroplast
   H+ [chloroplast] + Sodium [cytosol] + 4.2735 enzyme_NA1Hth ⇌ H+ [cytosol] + Sodium [chloroplast] + 4.2735 enzyme_NA1Hth_rev
   Genes: Cre16.g671250.t1.2 or Cre09.g395288.t1.1

66. Voltage-sensitive Na+ channel, chloroplast
   Sodium [cytosol] + 4.2735 enzyme_NA1th ⇌ Sodium [chloroplast] + 4.2735 enzyme_NA1th_rev
   Genes: Cre16.g665100.t1.1

67. nadh transport, chloroplast
   Nicotinamide adenine dinucleotide - reduced [cytosol] ⇌ Nicotinamide adenine dinucleotide - reduced [chloroplast]

68. NADP transport  by free diffusion, chloroplast
   Nicotinamide adenine dinucleotide phosphate [cytosol] ⇌ Nicotinamide adenine dinucleotide phosphate [chloroplast]

69. ammonia transport, chloroplast
   H+ [cytosol] + Ammonium [cytosol] + 4.2735 enzyme_NH4th ⇌ H+ [chloroplast] + Ammonium [chloroplast] + 4.2735 enzyme_NH4th_rev
   Genes: Cre13.g569850.t1.2 or Cre02.g111050.t1.1 or (Cre03.g159254.t1.2 or Cre03.g159254.t2.1) or Cre07.g355650.t1.1 or Cre09.g400750.t1.2 or Cre14.g629920.t1.1 or Cre06.g293051.t1.1 or (Cre12.g531000.t1.2 or Cre12.g531000.t2.1)

70. nitrite transport, chloroplast
   Nitrite [cytosol] + 4.2735 enzyme_NO2th ⇌ Nitrite [chloroplast] + 4.2735 enzyme_NO2th_rev
   Genes: Cre02.g110800.t1.1 or Cre09.g396000.t1.2 or Cre09.g410800.t1.2

71. O2 transport (diffusion), chloroplast
   O2 [cytosol] ⇌ O2 [chloroplast]

72. PAPS:PAP antiporter, chloroplast
   Adenosine 3',5'-bisphosphate [cytosol] + 3'-Phosphoadenylyl sulfate [chloroplast] + 4.2735 enzyme_PAPSPAPthr ⇌ Adenosine 3',5'-bisphosphate [chloroplast] + 3'-Phosphoadenylyl sulfate [cytosol] + 4.2735 enzyme_PAPSPAPthr_rev
   Genes: Cre06.g260100.t1.2

73. protoheme transport (chloroplast)
   Protoheme [chloroplast] ⇌ Protoheme [cytosol]

74. phenylalanine transport, chloroplast
   L-Phenylalanine [cytosol] ⇌ L-Phenylalanine [chloroplast]

75. palmitoyl-CoA transport (chloroplast)
   Palmitoyl-CoA (n-C16:0CoA) [cytosol] ⇌ Palmitoyl-CoA (n-C16:0CoA) [chloroplast]

76. propanoate transport, chloroplast
   Propionate (n-C3:0) [cytosol] ⇌ Propionate (n-C3:0) [chloroplast]

77. propanoyl-CoA transport, chloroplast
   Propanoyl-CoA [cytosol] ⇌ Propanoyl-CoA [chloroplast]

78. prephenate transport, chloroplast
   Prephenate [cytosol] ⇌ Prephenate [chloroplast]

79. putrecine:proton antiporter (reversible), chloroplast
   H+ [chloroplast] + Putrescine [cytosol] + 4.2735 enzyme_PTRCthr ⇌ H+ [cytosol] + Putrescine [chloroplast] + 4.2735 enzyme_PTRCthr_rev
   Genes: Cre02.g095076.t1.1

80. pyruvate transport by free diffusion, chloroplast
   Pyruvate [cytosol] ⇌ Pyruvate [chloroplast]

81. Ribose 5-phosphate exchange, chloroplast
   alpha-D-Ribose 5-phosphate [cytosol] ⇌ alpha-D-Ribose 5-phosphate [chloroplast]

82. riboflavin transport, chloroplast
   Riboflavin [cytosol] ⇌ Riboflavin [chloroplast]

83. Neutral amino acid transporter (ser-L), chloroplast
   Sodium [cytosol] + L-Serine [cytosol] + 4.2735 enzyme_SERNA1th ⇌ Sodium [chloroplast] + L-Serine [chloroplast] + 4.2735 enzyme_SERNA1th_rev
   Genes: Cre02.g112000.t1.1

84. Amino acid transporter (ser-L), chloroplast
   H+ [cytosol] + L-Serine [cytosol] + 4.2735 enzyme_SERth ⇌ H+ [chloroplast] + L-Serine [chloroplast] + 4.2735 enzyme_SERth_rev
   Genes: (Cre01.g041050.t1.1 or Cre01.g041050.t2.1) or Cre07.g329050.t1.2

85. sulfite tranport, chloroplast
   HSO3- [cytosol] ⇌ HSO3- [chloroplast]

86. sulfolipid transport (18:1(11Z)/16:0)
   Sulfoquinovosyldiacylglycerol (1-(11Z)-octadecenoyl,2-hexadecanoyl, 18:1(11Z)/16:0) [chloroplast] ⇌ Sulfoquinovosyldiacylglycerol (1-(11Z)-octadecenoyl,2-hexadecanoyl, 18:1(11Z)/16:0) [cytosol]

87. sulfolipid transport (18:1(9Z)/16:0)
   Sulfoquinovosyldiacylglycerol (1-(9Z)-octadecenoyl,2-hexadecanoyl, 18:1(9Z)/16:0) [chloroplast] ⇌ Sulfoquinovosyldiacylglycerol (1-(9Z)-octadecenoyl,2-hexadecanoyl, 18:1(9Z)/16:0) [cytosol]

88. succinate-fumarate antiport, chloroplast
   Fumarate [chloroplast] + Succinate [cytosol] ⇌ Fumarate [cytosol] + Succinate [chloroplast]

89. Neutral amino acid transporter (thr-L), chloroplast
   Sodium [cytosol] + L-Threonine [cytosol] + 4.2735 enzyme_THRNA1th ⇌ Sodium [chloroplast] + L-Threonine [chloroplast] + 4.2735 enzyme_THRNA1th_rev
   Genes: Cre02.g112000.t1.1

90. Amino acid transporter (thr-L), chloroplast
   H+ [cytosol] + L-Threonine [cytosol] + 4.2735 enzyme_THRth ⇌ H+ [chloroplast] + L-Threonine [chloroplast] + 4.2735 enzyme_THRth_rev
   Genes: (Cre01.g041050.t1.1 or Cre01.g041050.t2.1) or Cre07.g329050.t1.2

91. Tryptophan permease, chloroplast
   H+ [cytosol] + L-Tryptophan [cytosol] + 4.2735 enzyme_TRPth ⇌ H+ [chloroplast] + L-Tryptophan [chloroplast] + 4.2735 enzyme_TRPth_rev
   Genes: Cre13.g572200.t1.2

92. Tyrosine permease, chloroplast
   H+ [cytosol] + L-Tyrosine [cytosol] + 4.2735 enzyme_TYRth ⇌ H+ [chloroplast] + L-Tyrosine [chloroplast] + 4.2735 enzyme_TYRth_rev
   Genes: Cre13.g572200.t1.2

93. UDP-glucose antiporter, chloroplast
   UDP [chloroplast] + UDP-glucose [cytosol] + 4.2735 enzyme_UDPGth ⇌ UDP [cytosol] + UDP-glucose [chloroplast] + 4.2735 enzyme_UDPGth_rev
   Genes: Cre01.g032050.t1.2

94. UDP transport via diffusion, chloroplast
   UDP [cytosol] ⇌ UDP [chloroplast]

95. Amino acid transporter (val-L), chloroplast
   H+ [cytosol] + L-Valine [cytosol] + 4.2735 enzyme_VALth ⇌ H+ [chloroplast] + L-Valine [chloroplast] + 4.2735 enzyme_VALth_rev
   Genes: (Cre01.g041050.t1.1 or Cre01.g041050.t2.1) or Cre07.g329050.t1.2

96. reduced glutathione transport via diffusion, chloroplast
   Reduced glutathione [chloroplast] ⇌ Reduced glutathione [cytosol]

97. Ascorbate transport, chloroplast
   Ascorbate [cytosol] ⇌ Ascorbate [chloroplast]

98. biotin transport, chloroplast
   Biotin [cytosol] ⇌ Biotin [chloroplast]

99. 5'-Deoxyadenosine transport, mitochondria
   5'-Deoxyadenosine [cytosol] ⇌ 5'-Deoxyadenosine [mitochondria]

100. 5'-Deoxyadenosine transport, chloroplast
   5'-Deoxyadenosine [cytosol] ⇌ 5'-Deoxyadenosine [chloroplast]

101. Amino acid transporter (met), chloroplast
   H+ [cytosol] + L-Methionine [cytosol] + 4.2735 enzyme_METth ⇌ H+ [chloroplast] + L-Methionine [chloroplast] + 4.2735 enzyme_METth_rev
   Genes: (Cre01.g041050.t1.1 or Cre01.g041050.t2.1) or Cre07.g329050.t1.2

102. Thiamine diphosphate transport, chloroplast
   Thiamine diphosphate [cytosol] ⇌ Thiamine diphosphate [chloroplast]

103. hydrogen peroxide transport via diffusion, chloroplast
   Hydrogen peroxide [cytosol] ⇌ Hydrogen peroxide [chloroplast]

104. GTP transport via diffusion, chloroplast
   GTP [cytosol] ⇌ GTP [chloroplast]

105. sulfate transport, chloroplast
   Sulfate [cytosol] + 4.2735 enzyme_SO4th ⇌ Sulfate [chloroplast] + 4.2735 enzyme_SO4th_rev
   Genes: Cre06.g257000.t1.2 and Cre07.g348600.t1.1

106. (2R,3Z)-phycocyanobilin transport, chloroplast
   (2R,3Z)-phycocyanobilin [cytosol] ⇌ (2R,3Z)-phycocyanobilin [chloroplast]

107. Carbon monoxide transport, chloroplast
   Carbon monoxide [cytosol] ⇌ Carbon monoxide [chloroplast]

108. Gamma-aminobutyric acid permease, chloroplast
   4-Aminobutanoate [cytosol] + H+ [cytosol] + 4.2735 enzyme_4ABUTthi → 4-Aminobutanoate [chloroplast] + H+ [chloroplast] + 4.2735 enzyme_4ABUTthi_rev
   Genes: Cre04.g226150.t1.1

109. efflux pump for O-acetylserine, chloroplast
   O-Acetyl-L-serine [chloroplast] + 4.2735 enzyme_ACSERthi → O-Acetyl-L-serine [cytosol] + 4.2735 enzyme_ACSERthi_rev
   Genes: Cre12.g507950.t1.1

110. ADP/ATP transporter, chloroplast
   ADP [cytosol] + ATP [chloroplast] + 3 H+ [cytosol] + 4.2735 enzyme_ATP_3h [th] → ADP [chloroplast] + ATP [cytosol] + 3 H+ [chloroplast] + 4.2735 enzyme_ATP_3h_th_rev
   Genes: Cre17.g697950.t1.1 or Cre08.g358526.t1.1

111. CO2 chloroplast transport
   CO2 [cytosol] → CO2 [chloroplast]

112. Fructose-6-phosphate transport via hexose-phosphate translocator, chloroplast
   beta-D-Fructose 6-phosphate [chloroplast] + Phosphate [cytosol] → beta-D-Fructose 6-phosphate [cytosol] + Phosphate [chloroplast]

113. beta-fructose 6-phosphate transport, chloroplast
   beta-D-Fructose 6-phosphate [chloroplast] → beta-D-Fructose 6-phosphate [cytosol]

114. ferrous iron transport, chloroplast
   Fe2+ [cytosol] + 4.2735 enzyme_FE2th → Fe2+ [chloroplast] + 4.2735 enzyme_FE2th_rev
   Genes: (Cre07.g355150.t1.1 and Cre07.g355100.t1.2) or (Cre01.g066187.t1.1 and Cre12.g530350.t1.1) or Cre13.g573950.t1.1

115. ferric iron transport (ABC-type), chloroplast, EC 3.6.3.30
   ATP [cytosol] + Fe3+ [cytosol] + H2O [cytosol] → ADP [cytosol] + Fe3+ [chloroplast] + H+ [cytosol] + Phosphate [cytosol]

116. formate transport out via proton symport, chloroplast
   Formate [chloroplast] + H+ [chloroplast] + 4.2735 enzyme_FORthi → Formate [cytosol] + H+ [cytosol] + 4.2735 enzyme_FORthi_rev
   Genes: Cre12.g541250.t1.2 or Cre06.g309000.t1.2

117. Glutamate:gamma-aminobutyrate antiporter, chloroplast irreversible
   4-Aminobutanoate [cytosol] + L-Glutamate [chloroplast] + 4.2735 enzyme_GLU4ABUTthi → 4-Aminobutanoate [chloroplast] + L-Glutamate [cytosol] + 4.2735 enzyme_GLU4ABUTthi_rev
   Genes: Cre06.g292350.t1.2

118. Glutamate:Na+ symporter, chloroplast
   L-Glutamate [chloroplast] + Sodium [chloroplast] + 4.2735 enzyme_GLUNA1th → L-Glutamate [cytosol] + Sodium [cytosol] + 4.2735 enzyme_GLUNA1th_rev
   Genes: Cre10.g456400.t1.1 or Cre10.g456400.t2.1

119. Amino acid transporter (glu-L), chloroplast
   L-Glutamate [chloroplast] + H+ [chloroplast] + 4.2735 enzyme_GLUth → L-Glutamate [cytosol] + H+ [cytosol] + 4.2735 enzyme_GLUth_rev
   Genes: Cre06.g264450.t1.2

120. glycerol 3-phosphate transport (chloroplast)
   Glycerol 3-phosphate [chloroplast] + 4.2735 enzyme_GLYC3Pth → Glycerol 3-phosphate [cytosol] + 4.2735 enzyme_GLYC3Pth_rev
   Genes: Cre12.g503000.t1.2

121. hco3 transport, chloroplast
   H+ [cytosol] + Bicarbonate [cytosol] → H+ [chloroplast] + Bicarbonate [chloroplast]

122. Na+-translocating F-type ATPase, chloroplast, EC 3.6.3.15, 3.6.3.7
   ATP [chloroplast] + H2O [chloroplast] + Sodium [chloroplast] + 4.2735 enzyme_NA1ATPaseh → ADP [chloroplast] + H+ [chloroplast] + Sodium [cytosol] + Phosphate [chloroplast] + 4.2735 enzyme_NA1ATPaseh_rev
   Genes: Cre11.g467569.t1.1

123. NADPH transport
   Nicotinamide adenine dinucleotide phosphate - reduced [chloroplast] → Nicotinamide adenine dinucleotide phosphate - reduced [cytosol]

124. nad transport, chloroplast
   Nicotinamide adenine dinucleotide [cytosol] → Nicotinamide adenine dinucleotide [chloroplast]

125. Phosphoenolpyruvate:Pi antiporter, chloroplast
   Phosphoenolpyruvate [cytosol] + Phosphate [chloroplast] + 4.2735 enzyme_PEPPIth → Phosphoenolpyruvate [chloroplast] + Phosphate [cytosol] + 4.2735 enzyme_PEPPIth_rev
   Genes: Cre02.g106200.t1.2 or Cre03.g162000.t1.2 or Cre06.g263850.t1.1 or Cre08.g379350.t1.1 or Cre08.g382350.t1.2

126. Pi:Na+ symporter, chloroplast
   Sodium [chloroplast] + Phosphate [chloroplast] + 4.2735 enzyme_PINA1th → Sodium [cytosol] + Phosphate [cytosol] + 4.2735 enzyme_PINA1th_rev
   Genes: Cre12.g489400.t1.2 or Cre12.g491600.t1.1 or Cre02.g144650.t1.2 or Cre02.g144750.t1.1 or Cre02.g144700.t1.2

127. PPI chloroplast transport
   H+ [chloroplast] + Diphosphate [chloroplast] → Diphosphate [cytosol]

128. Thiosulfate porter, chloroplast, EC 3.6.3.25
   ATP [cytosol] + H2O [cytosol] + Thiosulfate [cytosol] + 4.2735 enzyme_TSULth → ADP [cytosol] + H+ [cytosol] + Phosphate [cytosol] + Thiosulfate [chloroplast] + 4.2735 enzyme_TSULth_rev
   Genes: Cre06.g257000.t1.2 and (Cre07.g348600.t1.1 or Cre06.g273750.t1.1)

129. S-Adenosyl-L-methionine reversible transport, chloroplast
   S-Adenosyl-L-homocysteine [cytosol] + S-Adenosyl-L-methionine [chloroplast] + 4.2735 enzyme_AMETt2h ⇌ S-Adenosyl-L-homocysteine [chloroplast] + S-Adenosyl-L-methionine [cytosol] + 4.2735 enzyme_AMETt2h_rev
   Genes: Cre06.g286250.t1.2

130. S-Adenosyl-L-methionine transport, chloroplast
   S-Adenosyl-L-methionine [cytosol] ⇌ S-Adenosyl-L-methionine [chloroplast]

131. UDP-galactose:UMP antiporter, chloroplast
   UDP-galactose [cytosol] + UMP [chloroplast] + 4.2735 enzyme_UDPGALth ⇌ UDP-galactose [chloroplast] + UMP [cytosol] + 4.2735 enzyme_UDPGALth_rev
   Genes: Cre01.g032050.t1.2

132. UMP transport via diffusion, chloroplast
   UMP [cytosol] ⇌ UMP [chloroplast]

Genes: Cre14.g622700.t1.2, Cre15.g643385.t1.1, Cre02.g106200.t1.2, Cre08.g363600.t1.2, Cre09.g415900.t1.2, Cre07.g339554.t1.2, Cre17.g713350.t1.2, Cre06.g286250.t1.2, Cre10.g456400.t1.1, Cre10.g456400.t2.1, Cre06.g264450.t1.2, Cre03.g206800.t1.1, Cre13.g572200.t1.2, Cre14.g617150.t1.1, Cre02.g112000.t1.1, Cre01.g041050.t1.1, Cre01.g041050.t2.1, Cre07.g329050.t1.2, Cre12.g549300.t1.2, Cre17.g711250.t1.2, Cre06.g311000.t1.1, Cre14.g615900.t1.1, Cre13.g564650.t1.1, Cre16.g671250.t1.2, Cre09.g395288.t1.1, Cre16.g665100.t1.1, Cre13.g569850.t1.2, Cre02.g111050.t1.1, Cre03.g159254.t1.2, Cre03.g159254.t2.1, Cre07.g355650.t1.1, Cre09.g400750.t1.2, Cre14.g629920.t1.1, Cre06.g293051.t1.1, Cre12.g531000.t1.2, Cre12.g531000.t2.1, Cre02.g110800.t1.1, Cre09.g396000.t1.2, Cre09.g410800.t1.2, Cre06.g260100.t1.2, Cre02.g095076.t1.1, Cre01.g032050.t1.2, Cre06.g257000.t1.2, Cre07.g348600.t1.1, Cre04.g226150.t1.1, Cre12.g507950.t1.1, Cre17.g697950.t1.1, Cre08.g358526.t1.1, Cre07.g355150.t1.1, Cre07.g355100.t1.2, Cre01.g066187.t1.1, Cre12.g530350.t1.1, Cre13.g573950.t1.1, Cre12.g541250.t1.2, Cre06.g309000.t1.2, Cre06.g292350.t1.2, Cre12.g503000.t1.2, Cre17.g713200.t1.1, Cre06.g260450.t1.2, Cre11.g467569.t1.1, Cre03.g162000.t1.2, Cre06.g263850.t1.1, Cre08.g379350.t1.1, Cre08.g382350.t1.2, Cre12.g489400.t1.2, Cre12.g491600.t1.1, Cre02.g144650.t1.2, Cre02.g144750.t1.1, Cre02.g144700.t1.2, Cre06.g273750.t1.1

Subsystem: Transport, chloroplast